Arginine and proline metabolism in Enterococcus faecalis (strain ATCC 47077 / OG1RF)
Subsystem of Path2Models BMID000000142649, a genome-scale metabolic model of Enterococcus faecalis (strain ATCC 47077 / OG1RF). It holds 24 reactions and 23 genes.
The model assigns no subsystems; reactions are grouped by the KEGG pathway of their KEGG reaction, so a group may be only a fragment of its pathway. Arrows are two-way because the pipeline did not curate directions.

1. L-Glutamate:ammonia ligase (ADP-forming), EC 6.3.1.2
   H(+) + L-glutamine zwitterion + ADP + phosphate <-> NH4(+) + ATP + L-glutamate  (intracellular)
   Genes: OG1RF_11701

2. L-Glutamate:NADP+ oxidoreductase (deaminating), EC 1.4.1.13, 1.4.1.2, 1.4.1.3, 1.4.1.4
   H2O + NADP(+) + L-glutamate <-> H(+) + NH4(+) + 2-oxoglutarate + NADPH  (intracellular)
   Genes: OG1RF_11203 or OG1RF_11941

3. L-glutamate:NAD+ oxidoreductase (deaminating), EC 1.4.1.2, 1.4.1.3, 1.4.1.4
   H2O + NAD(+) + L-glutamate <-> H(+) + NADH(2-) + NH4(+) + 2-oxoglutarate  (intracellular)
   Genes: OG1RF_11203 or OG1RF_11941

4. L-Proline:NAD+ 5-oxidoreductase, EC 1.5.1.2, 1.5.99.8
   H(+) + H(+) + NADH(2-) + (S)-1-pyrroline-5-carboxylate <-> L-proline + NAD(+)  (intracellular)
   Genes: OG1RF_10686 or OG1RF_11855

5. trans-4-Hydroxy-L-proline:NAD+ 5-oxidoreductase, EC 1.5.1.12, 1.5.1.2
   H(+) + H(+) + NADH(2-) + 1-pyrroline-3-hydroxy-5-carboxylate <-> NAD(+) + trans-4-hydroxy-L-proline zwitterion  (intracellular)
   Genes: OG1RF_10686 or OG1RF_11855

6. trans-4-Hydroxy-L-proline:NADP+ 5-oxidoreductase, EC 1.5.1.12, 1.5.1.2
   H(+) + H(+) + NADPH + 1-pyrroline-3-hydroxy-5-carboxylate <-> NADP(+) + trans-4-hydroxy-L-proline zwitterion  (intracellular)
   Genes: OG1RF_10686 or OG1RF_11855

7. trans-4-Hydroxy-L-proline:(acceptor) oxidoreductase, EC 1.5.-.-, 1.5.1.12, 1.5.99.8
   H(+) + FADH2 + 1-pyrroline-3-hydroxy-5-carboxylate <-> trans-4-hydroxy-L-proline zwitterion + FAD  (intracellular)
   Genes: OG1RF_10686 or OG1RF_11855

8. L-Proline:NADP+ 5-oxidoreductase, EC 1.5.1.2
   2 H(+) + (S)-1-pyrroline-5-carboxylate + NADPH <-> L-proline + NADP(+)  (intracellular)
   Genes: OG1RF_10686 or OG1RF_11855

9. L-glutamate-5-semialdehyde:NADP+ 5-oxidoreductase (phosphorylating), EC 1.2.1.41
   H(+) + L-gamma-glutamyl phosphate(2-) + NADPH <-> L-glutamic 5-semialdehyde zwitterion + NADP(+) + phosphate  (intracellular)
   Genes: OG1RF_10036

10. L-Arginine,NADPH:oxygen oxidoreductase (nitric-oxide-forming), EC 1.14.13.165, 1.14.13.39
   4 H2O + 2 L-citrulline zwitterion + 2 nitric oxide + 3 NADP(+) <-> H(+) + 4 dioxygen + 3 NADPH + 2 L-argininium(1+)  (intracellular)
   Genes: OG1RF_10099

11. L-Arginine iminohydrolase, EC 3.5.3.15, 3.5.3.6
   H2O + L-argininium(1+) <-> NH4(+) + L-citrulline zwitterion  (intracellular)
   Genes: OG1RF_10099

12. Carbamoyl-phosphate:L-ornithine carbamoyltransferase, EC 2.1.3.3
   H(+) + L-citrulline zwitterion + phosphate <-> L-ornithinium(1+) + carbamoyl phosphate(2-)  (intracellular)
   Genes: OG1RF_10100

13. L-ornithine ammonia-lyase (cyclizing; L-proline-forming), EC 4.3.1.12
   L-ornithinium(1+) <-> L-proline + NH4(+)  (intracellular)
   Genes: OG1RF_10111

14. ATP:carbamate phosphotransferase, EC 2.7.2.2
   2 H(+) + carbamoyl phosphate(2-) + ADP <-> CO(2) + NH4(+) + ATP  (intracellular)
   Genes: OG1RF_10101 or OG1RF_10274 or OG1RF_10472 or OG1RF_11956

15. Carbon-dioxide:ammonia ligase (ADP-forming,carbamate-phosphorylating), EC 6.3.4.16
   3 H(+) + carbamoyl phosphate(2-) + 2 ADP + phosphate <-> CO(2) + NH4(+) + H2O + 2 ATP  (intracellular)
   Genes: OG1RF_10101 or OG1RF_10274 or OG1RF_10472 or OG1RF_11956

16. 4-Guanidinobutanamide amidohydrolase, EC 3.5.1.4
   H2O + 4-guanidiniumylbutanamide(1+) <-> 4-guanidinobutanoic acid zwitterion + NH4(+)  (intracellular)
   Genes: OG1RF_10473 or OG1RF_12265

17. Agmatine iminohydrolase, EC 3.5.3.12
   H2O + agmatinium(2+) <-> N-carbamoylputrescinium(1+) + NH4(+)  (intracellular)
   Genes: OG1RF_10471

18. Creatinine iminohydrolase, EC 3.5.4.1, 3.5.4.21
   H(+) + creatinine + H2O <-> NH4(+) + N-methylhydantoin  (intracellular)
   Genes: OG1RF_10278

19. L-Glutamine amidohydrolase, EC 1.4.1.13, 1.4.7.1, 3.5.1.2, 3.5.1.38, 4.3.3.6, 6.3.5.4, 6.3.5.5
   H2O + L-glutamine zwitterion <-> NH4(+) + L-glutamate  (intracellular)
   Genes: OG1RF_11701

20. ATP:L-glutamate 5-phosphotransferase, EC 2.7.2.11
   ATP + L-glutamate <-> L-gamma-glutamyl phosphate(2-) + ADP  (intracellular)
   Genes: OG1RF_10037

21. L-proline:(acceptor) oxidoreductase, EC 1.5.99.8
   H(+) + AH2 + (S)-1-pyrroline-5-carboxylate <-> L-proline + an oxidized electron acceptor  (intracellular)
   Genes: OG1RF_10686 or OG1RF_11855

22. D-4-Hydroxy-2-oxoglutarate glyoxylate-lyase, EC 4.1.1.3, 4.1.2.14, 4.1.3.16
   pyruvate + glyoxylate <-> D-4-hydroxy-2-oxoglutarate  (intracellular)
   Genes: OG1RF_12562 or OG1RF_12569 or OG1RF_10310 or OG1RF_12397

23. acetyl-CoA:putrescine N-acetyltransferase, EC 2.3.1.57
   H(+) + N-acetylputrescinium + CoA <-> putrescine + acetyl-CoA(4-)  (intracellular)
   Genes: OG1RF_10865

24. N-Acetylputrescine acetylhydrolase, EC 3.5.1.62
   putrescine + acetate <-> N-acetylputrescinium + H2O  (intracellular)
   Genes: OG1RF_10865

Genes: OG1RF_10101, OG1RF_10274, OG1RF_10472, OG1RF_11956, OG1RF_11203, OG1RF_11941, OG1RF_11701, OG1RF_10100, OG1RF_10686, OG1RF_11855, OG1RF_12562, OG1RF_12569, OG1RF_10310, OG1RF_12397, OG1RF_10473, OG1RF_12265, OG1RF_10471, OG1RF_10037, OG1RF_10036, OG1RF_10865, OG1RF_10099, OG1RF_10111, OG1RF_10278